Organism: Achromobacter xylosoxidans NBRC 15126 = ATCC 27061
Category: Metabolite Pathway / Metabolic
Propagated by homology from SMP0000829

Summary
Serine biosynthesis is a major metabolic pathway in E. coli. Its end product, serine, is not only used in protein synthesis, but also as a precursor for the biosynthesis of glycine, cysteine, tryptophan, and phospholipids. In addition, it directly or indirectly serves as a source of one-carbon units for the biosynthesis of various compounds. The biosynthesis of serine starts with 3-phosphoglyceric acid being metabolized by a NAD driven D-3-phosphoglycerate dehydrogenase / α-ketoglutarate reductase resulting in the release of a NADH, a hydrogen ion and a phosphohydroxypyruvic acid. The latter compound then interacts with an L-glutamic acid through a 3-phosphoserine aminotransferase / phosphohydroxythreonine aminotransferase resulting in oxoglutaric acid and DL-D-phosphoserine. The DL-D-phosphoserine can also be imported into the cytoplasm through a phosphonate ABC transporter. The DL-D-phosphoserine is dephosphorylated by interacting with a water molecule through a phosphoserine phosphatase resulting in the release of a phosphate and an L-serine L-serine is then metabolized by being dehydrated through either a L-serine dehydratase 2 or a L-serine dehydratase 1 resulting in the release of a water molecule, a hydrogen ion and a 2-aminoacrylic acid. The latter compound is an isomer of a 2-iminopropanoate which reacts spontaneously with a water molecule and a hydrogen ion resulting in the release of Ammonium and pyruvic acid. Pyruvic acid then interacts with a coenzyme A through a NAD driven pyruvate dehydrogenase complex resulting in the release of a NADH, a carbon dioxide and an acetyl-CoA.

Pathway: Serine Biosynthesis and Metabolism (SMP0400327)